# Metabolic pathways - Agrobacterium sp. 33MFTa1.1 (part 5 of 9)
KEGG pathway agt01100
Organism: Agrobacterium sp. 33MFTa1.1 (Prokaryotes > Bacteria > Alphaproteobacteria > Agrobacterium)
Derived from the reference map by orthology, which does not show that the pathway is active here.

## Ubiquinone biosynthesis, O2-independent, prokaryotes, chorismate (+ polyprenyl-PP) => ubiquinol (module M00989, partly present)
(9) 3-Demethylubiquinol <=> Ubiquinol. S-Adenosyl-L-methionine + 3-Demethylubiquinol <=> S-Adenosyl-L-homocysteine + Ubiquinol (R12657, EC 2.1.1.64). Catalysed by 2-polyprenyl-6-hydroxyphenyl methylase / 3-demethylubiquinone-9 3-methyltransferase: ubiG.

## De novo pyrimidine biosynthesis, glutamine (+ PRPP) => UMP (module M00051, partly present)
(1) L-Glutamine <=> Carbamoyl phosphate. 2 ATP + L-Glutamine + HCO3- + H2O <=> 2 ADP + Orthophosphate + L-Glutamate + Carbamoyl phosphate (R00575, EC 6.3.5.5). Catalysed by carbamoyl-phosphate synthase large subunit: carB (EYD00_08965); carbamoyl-phosphate synthase small subunit: carA (EYD00_08930).
(2) Carbamoyl phosphate <=> N-Carbamoyl-L-aspartate. Carbamoyl phosphate + L-Aspartate <=> Orthophosphate + N-Carbamoyl-L-aspartate (R01397, EC 2.1.3.2). Catalysed by aspartate carbamoyltransferase catalytic subunit: EYD00_04785.
(3) N-Carbamoyl-L-aspartate <=> (S)-Dihydroorotate. (S)-Dihydroorotate + H2O <=> N-Carbamoyl-L-aspartate (R01993, EC 3.5.2.3). Catalysed by dihydroorotase: EYD00_00370, EYD00_04780, EYD00_21470.
(4) (S)-Dihydroorotate <=> Orotate. (S)-Dihydroorotate + Quinone <=> Orotate + Hydroquinone (R01868, EC 1.3.5.2). Catalysed by dihydroorotate dehydrogenase: EYD00_00600.
(5) Orotate + 5-Phospho-alpha-D-ribose 1-diphosphate <=> Orotidine 5'-phosphate. Orotidine 5'-phosphate + Diphosphate <=> Orotate + 5-Phospho-alpha-D-ribose 1-diphosphate (R01870, EC 2.4.2.10). Catalysed by orotate phosphoribosyltransferase: EYD00_00375.
(6) Orotidine 5'-phosphate <=> UMP. Orotidine 5'-phosphate <=> UMP + CO2 (R00965, EC 4.1.1.23). Catalysed by orotidine-5'-phosphate decarboxylase: EYD00_13705.

## Methylcitrate cycle (module M00982, partly present)
(1) Oxaloacetate + Propanoyl-CoA <=> 2-Methylcitrate. Reaction R00931. No gene is listed for this step.
(2) 2-Methylcitrate <=> 2-Methyl-trans-aconitate. Reaction R11263. No gene is listed for this step.
(3) 2-Methyl-trans-aconitate <=> (Z)-But-2-ene-1,2,3-tricarboxylate. Reaction R11264. No gene is listed for this step.
(4) (Z)-But-2-ene-1,2,3-tricarboxylate <=> (2S,3R)-3-Hydroxybutane-1,2,3-tricarboxylate. (2S,3R)-3-Hydroxybutane-1,2,3-tricarboxylate <=> (Z)-But-2-ene-1,2,3-tricarboxylate + H2O (R04425, EC 4.2.1.99). Catalysed by aconitate hydratase 2 / 2-methylisocitrate dehydratase: EYD00_14090; aconitate hydratase A / 2-methylisocitrate dehydratase: acnA.
(5) (2S,3R)-3-Hydroxybutane-1,2,3-tricarboxylate <=> Succinate. (2S,3R)-3-Hydroxybutane-1,2,3-tricarboxylate <=> Pyruvate + Succinate (R00409, EC 4.1.3.30). Catalysed by isocitrate/methylisocitrate lyase: aceA.
(6) Succinate <=> Fumarate. Reaction R02164 (EYD00_11295, EYD00_11290, sdhC, sdhD), as in step 8 of module M00009.
(7) Fumarate <=> (S)-Malate. Reaction R01082 (fumC), as in step 9 of module M00009.
(8) (S)-Malate <=> Oxaloacetate. Reaction R00342 (mdh), as in step 10 of module M00009. Alternatively: Reaction R00361 (mqo), as in step 10 of module M00009.

## Formaldehyde assimilation, serine pathway (module M00346, partly present)
(1) Glycine <=> L-Serine. Reaction R00945 (EYD00_04140), as in step 4 of module M00975.
(2) L-Serine <=> Hydroxypyruvate. Reaction R00588. No gene is listed for this step.
(3) Hydroxypyruvate <=> D-Glycerate. D-Glycerate + NAD+ <=> Hydroxypyruvate + NADH + H+ (R01388, EC 1.1.1.26, 1.1.1.29, 1.1.1.81). Catalysed by glyoxylate reductase: EYD00_12640; glycerate dehydrogenase: EYD00_18220; glyoxylate/hydroxypyruvate reductase: EYD00_19535, EYD00_20675.
(4) D-Glycerate <=> 2-Phospho-D-glycerate. D-Glycerate + ATP <=> 2-Phospho-D-glycerate + ADP (R08572, EC 2.7.1.165). Catalysed by glycerate 2-kinase: EYD00_21675.
(5) 2-Phospho-D-glycerate <=> Phosphoenolpyruvate. Reaction R00658 (EYD00_05230), as in step 5 of module M00002.
(6) Phosphoenolpyruvate <=> Oxaloacetate. Reaction R00345. No gene is listed for this step.
(7) Oxaloacetate <=> (S)-Malate. Reaction R00342 (mdh), as in step 10 of module M00009.
(8) (S)-Malate <=> L-Malyl-CoA. Reaction R01256. No gene is listed for this step.
(9) L-Malyl-CoA <=> Glyoxylate. Reaction R00473. No gene is listed for this step.
(10) Glyoxylate <=> Glycine. Reaction R00588. No gene is listed for this step.

## Pyridoxal phosphate biosynthesis, erythrose-4P => pyridoxal-P (module M00124, partly present)
(1) D-Erythrose 4-phosphate <=> 4-Phospho-D-erythronate. Reaction R01825. No gene is listed for this step.
(2) 4-Phospho-D-erythronate <=> 2-Oxo-3-hydroxy-4-phosphobutanoate. Reaction R04210. No gene is listed for this step.
(3) 2-Oxo-3-hydroxy-4-phosphobutanoate <=> O-Phospho-4-hydroxy-L-threonine. O-Phospho-4-hydroxy-L-threonine + 2-Oxoglutarate <=> 2-Oxo-3-hydroxy-4-phosphobutanoate + L-Glutamate (R05085, EC 2.6.1.52). Catalysed by phosphoserine aminotransferase: EYD00_16965.
(4) O-Phospho-4-hydroxy-L-threonine <=> 2-Amino-3-oxo-4-phosphonooxybutyrate. O-Phospho-4-hydroxy-L-threonine + NAD+ <=> 2-Amino-3-oxo-4-phosphonooxybutyrate + NADH + H+ (R05681, EC 1.1.1.262). Catalysed by 4-hydroxythreonine-4-phosphate dehydrogenase: pdxA (EYD00_03830).
(5) 2-Amino-3-oxo-4-phosphonooxybutyrate <=> 3-Amino-2-oxopropyl phosphate. 2-Amino-3-oxo-4-phosphonooxybutyrate <=> 3-Amino-2-oxopropyl phosphate + CO2 (R07406, EC 1.1.1.262). Catalysed by 4-hydroxythreonine-4-phosphate dehydrogenase: pdxA.
(6) 3-Amino-2-oxopropyl phosphate <=> Pyridoxine phosphate. 3-Amino-2-oxopropyl phosphate + 1-Deoxy-D-xylulose 5-phosphate <=> Pyridoxine phosphate + Orthophosphate + 2 H2O (R05838, EC 2.6.99.2). Catalysed by pyridoxine 5-phosphate synthase: EYD00_08280.
(7) Pyridoxine phosphate <=> Pyridoxal phosphate. Pyridoxine phosphate + Oxygen <=> Hydrogen peroxide + Pyridoxal phosphate (R00278, EC 1.4.3.5). Catalysed by pyridoxamine 5'-phosphate oxidase: pdxH (EYD00_02035).

## Denitrification, nitrate => nitrogen (module M00529, partly present)
(1) Nitrate <=> Nitrite. Reaction R00798 (EYD00_18655, napA, EYD00_24715), as in step 1 of module M00531.
- Alternative to step 1: Nitrate <=> Nitrite. 2 Ferrocytochrome + Nitrate <=> 2 Ferricytochrome + Nitrite + H2O (R03071, EC 1.9.6.1). Catalysed by nitrate reductase (cytochrome): napA.
(2) Nitrite <=> Nitric oxide. Nitric oxide + H2O + Ferricytochrome c <=> Nitrite + Ferrocytochrome c + H+ (R00783, EC 1.7.2.1). Catalysed by nitrite reductase (NO-forming): nirK (EYD00_24580). Alternatively: Nitric oxide + H2O + Oxidized azurin <=> Nitrite + Reduced azurin + H+ (R00785, EC 1.7.2.1). Catalysed by nitrite reductase (NO-forming): nirK.
(3) Nitric oxide <=> Nitrous oxide. 2 Nitric oxide + 2 Ferrocytochrome c + 2 H+ <=> Nitrous oxide + 2 Ferricytochrome c + H2O (R00294, EC 1.7.2.5). Catalysed by nitric oxide reductase subunit C: EYD00_24615; nitric oxide reductase subunit B: EYD00_24610.
(4) Nitrous oxide <=> Nitrogen. Reaction R02804. No gene is listed for this step.

## Thiamine biosynthesis, prokaryotes, AIR (+ DXP/glycine) => TMP/TPP (module M00895, partly present)
(1) Sulfur-carrier protein <=> Adenylyl-[sulfur-carrier protein]. Reaction R07459. No gene is listed for this step.
(2) Adenylyl-[sulfur-carrier protein] <=> Thiocarboxy-[sulfur-carrier protein]. Reaction R07461. No gene is listed for this step.
(3) New starting compound: Glycine <=> Iminoglycine. Glycine + Oxygen <=> Iminoglycine + Hydrogen peroxide (R07463, EC 1.4.3.19). Catalysed by glycine oxidase: EYD00_09720, thiO (EYD00_10930).
(4) 1-Deoxy-D-xylulose 5-phosphate + Iminoglycine + Thiocarboxy-[sulfur-carrier protein] <=> 2-[(2R,5Z)-2-Carboxy-4-methylthiazol-5(2H)-ylidene]ethyl phosphate. 1-Deoxy-D-xylulose 5-phosphate + Iminoglycine + Thiocarboxy-[sulfur-carrier protein] <=> 2-[(2R,5Z)-2-Carboxy-4-methylthiazol-5(2H)-ylidene]ethyl phosphate + Sulfur-carrier protein + 2 H2O (R10247, EC 2.8.1.10). Catalysed by thiazole synthase: EYD00_10920.
(5) 2-[(2R,5Z)-2-Carboxy-4-methylthiazol-5(2H)-ylidene]ethyl phosphate <=> 2-(2-Carboxy-4-methylthiazol-5-yl)ethyl phosphate. Reaction R09977. No gene is listed for this step.
(6) New starting compound: Aminoimidazole ribotide <=> 4-Amino-2-methyl-5-(phosphooxymethyl)pyrimidine. Aminoimidazole ribotide + S-Adenosyl-L-methionine <=> 4-Amino-2-methyl-5-(phosphooxymethyl)pyrimidine + 5'-Deoxyadenosine + L-Methionine + Formate + CO (R03472, EC 4.1.99.17). Catalysed by phosphomethylpyrimidine synthase: thiC (EYD00_10935).
(7) 4-Amino-2-methyl-5-(phosphooxymethyl)pyrimidine <=> 4-Amino-5-hydroxymethyl-2-methylpyrimidine diphosphate. Reaction R04509 (thiD), as in step 3 of module M00899.
(8) 4-Amino-5-hydroxymethyl-2-methylpyrimidine diphosphate + 2-(2-Carboxy-4-methylthiazol-5-yl)ethyl phosphate <=> Thiamin monophosphate. 4-Amino-5-hydroxymethyl-2-methylpyrimidine diphosphate + 2-(2-Carboxy-4-methylthiazol-5-yl)ethyl phosphate <=> Thiamin monophosphate + Diphosphate + CO2 (R10712, EC 2.5.1.3). Catalysed by thiamine-phosphate pyrophosphorylase: EYD00_17190, thiE.
(9) Thiamin monophosphate <=> Thiamin diphosphate. Reaction R00617. No gene is listed for this step.

## Pyrimidine degradation, uracil => beta-alanine, thymine => 3-aminoisobutanoate (module M00046, partly present)
(1) Uracil <=> 5,6-Dihydrouracil. Reaction R00978 or R00977. No gene is listed for this step.
(2) 5,6-Dihydrouracil <=> 3-Ureidopropionate. 5,6-Dihydrouracil + H2O <=> 3-Ureidopropionate (R02269, EC 3.5.2.2). Catalysed by dihydropyrimidinase: hydA (EYD00_09940).
(3) 3-Ureidopropionate <=> beta-Alanine. 3-Ureidopropionate + H2O <=> beta-Alanine + CO2 + Ammonia (R00905, EC 3.5.1.6). Catalysed by beta-ureidopropionase / N-carbamoyl-L-amino-acid hydrolase: EYD00_09935.
(4) New starting compound: Thymine <=> (R)-5,6-Dihydrothymine. Reaction R01415 or R11026. No gene is listed for this step.
(5) (R)-5,6-Dihydrothymine <=> (R)-3-Ureidoisobutyrate. (R)-5,6-Dihydrothymine + H2O <=> (R)-3-Ureidoisobutyrate (R03055, EC 3.5.2.2). Catalysed by dihydropyrimidinase: hydA.
(6) (R)-3-Ureidoisobutyrate <=> (R)-3-Amino-2-methylpropanoate. (R)-3-Ureidoisobutyrate + H2O <=> (R)-3-Amino-2-methylpropanoate + CO2 + Ammonia (R04666, EC 3.5.1.6). Catalysed by beta-ureidopropionase / N-carbamoyl-L-amino-acid hydrolase: EYD00_09935.

## Glucuronate degradation, glucuronate => pyruvate + glyceraldehyde-3P (module M00061, partly present)
(1) D-Glucuronate <=> D-Fructuronate. Reaction R01482. No gene is listed for this step.
(2) D-Fructuronate <=> D-Mannonate. D-Mannonate + NAD+ <=> D-Fructuronate + NADH + H+ (R02454, EC 1.1.1.57). Catalysed by fructuronate reductase: EYD00_19890.
(3) D-Mannonate <=> 2-Dehydro-3-deoxy-D-gluconate. D-Mannonate <=> 2-Dehydro-3-deoxy-D-gluconate + H2O (R05606, EC 4.2.1.8). Catalysed by mannonate dehydratase: uxuA (EYD00_21535), EYD00_22300.
(4) 2-Dehydro-3-deoxy-D-gluconate <=> 2-Dehydro-3-deoxy-6-phospho-D-gluconate. ATP + 2-Dehydro-3-deoxy-D-gluconate <=> ADP + 2-Dehydro-3-deoxy-6-phospho-D-gluconate (R01541, EC 2.7.1.45). Catalysed by 2-dehydro-3-deoxygluconokinase: EYD00_09560.
(5) 2-Dehydro-3-deoxy-6-phospho-D-gluconate <=> Pyruvate + D-Glyceraldehyde 3-phosphate. Reaction R05605 (EYD00_15025), as in step 4 of module M00008.

## Pantothenate biosynthesis, valine/L-aspartate => pantothenate (module M00119, partly present)
(1) L-Valine <=> 3-Methyl-2-oxobutanoic acid. Reaction R01214 (EYD00_02640), as in step 5 of module M00019.
(2) 3-Methyl-2-oxobutanoic acid <=> 2-Dehydropantoate. 5,10-Methylenetetrahydrofolate + 3-Methyl-2-oxobutanoic acid + H2O <=> Tetrahydrofolate + 2-Dehydropantoate (R01226, EC 2.1.2.11). Catalysed by 3-methyl-2-oxobutanoate hydroxymethyltransferase: panB (EYD00_16205).
(3) 2-Dehydropantoate <=> (R)-Pantoate. (R)-Pantoate + NADP+ <=> 2-Dehydropantoate + NADPH + H+ (R02472, EC 1.1.1.169). Catalysed by 2-dehydropantoate 2-reductase: EYD00_15540.
(4) New starting compound: L-Aspartate <=> beta-Alanine. Reaction R00489. No gene is listed for this step.
(5) (R)-Pantoate + beta-Alanine <=> Pantothenate. ATP + (R)-Pantoate + beta-Alanine <=> AMP + Diphosphate + Pantothenate (R02473, EC 6.3.2.1). Catalysed by pantoate--beta-alanine ligase: EYD00_16200.

## Purine degradation, xanthine => urea (module M00546, partly present)
(1) Xanthine <=> Urate. Reaction R02103 (EYD00_17690, EYD00_18325, EYD00_23865, EYD00_17685, EYD00_18330, EYD00_23860, xdhA, xdhB, EYD00_17680, EYD00_18335, EYD00_23855), as in step 7 of module M00958.
(2) Urate <=> 5-Hydroxyisourate. Urate + NADH + H+ + Oxygen <=> 5-Hydroxyisourate + NAD+ + H2O (R09514, EC 1.14.13.113). Catalysed by FAD-dependent urate hydroxylase: EYD00_17850.
(3) 5-Hydroxyisourate <=> 5-Hydroxy-2-oxo-4-ureido-2,5-dihydro-1H-imidazole-5-carboxylate. 5-Hydroxyisourate + H2O <=> 5-Hydroxy-2-oxo-4-ureido-2,5-dihydro-1H-imidazole-5-carboxylate (R06601, EC 3.5.2.17). Catalysed by 5-hydroxyisourate hydrolase: uraH (EYD00_09685).
(4) 5-Hydroxy-2-oxo-4-ureido-2,5-dihydro-1H-imidazole-5-carboxylate <=> (S)-Allantoin. Reaction R06604. No gene is listed for this step.
(5) (S)-Allantoin <=> Allantoate. (S)-Allantoin + H2O <=> Allantoate (R02425, EC 3.5.2.5). Catalysed by allantoinase: puuE (EYD00_09710).
(6) Allantoate <=> Urea. Reaction R02422. No gene is listed for this step.

## Phenylalanine biosynthesis, chorismate => phenylpyruvate => phenylalanine (module M00024, partly present)
(1) Chorismate <=> Prephenate (R01715, EC 5.4.99.5). Catalysed by chorismate mutase: EYD00_11590, EYD00_24930.
(2) Prephenate <=> Phenylpyruvate. Prephenate <=> Phenylpyruvate + H2O + CO2 (R01373, EC 4.2.1.51). Catalysed by prephenate dehydratase: EYD00_12750.
(3) Phenylpyruvate <=> L-Phenylalanine. L-Phenylalanine + 2-Oxoglutarate <=> Phenylpyruvate + L-Glutamate (R00694, EC 2.6.1.1, 2.6.1.9). Catalysed by aspartate aminotransferase: EYD00_09055; histidinol-phosphate aminotransferase: EYD00_03375, EYD00_16775.

## GABA (gamma-Aminobutyrate) shunt (module M00027, partly present)
(1) L-Glutamate <=> 4-Aminobutanoate. Reaction R00261. No gene is listed for this step.
(2) 4-Aminobutanoate <=> Succinate semialdehyde. 4-Aminobutanoate + Pyruvate <=> Succinate semialdehyde + L-Alanine (R10178, EC 2.6.1.96). Catalysed by 4-aminobutyrate---pyruvate transaminase: EYD00_21305.
(3) Succinate semialdehyde <=> Succinate. Succinate semialdehyde + NAD+ + H2O <=> Succinate + NADH + H+ (R00713, EC 1.2.1.16). Catalysed by succinate-semialdehyde dehydrogenase / glutarate-semialdehyde dehydrogenase: EYD00_15645, EYD00_16280, EYD00_20655. Alternatively: Succinate semialdehyde + NADP+ + H2O <=> Succinate + NADPH + H+ (R00714, EC 1.2.1.16, 1.2.1.79). Catalysed by succinate-semialdehyde dehydrogenase / glutarate-semialdehyde dehydrogenase: EYD00_15645, EYD00_16280, EYD00_20655.

## Methionine degradation (module M00035, partly present)
(1) L-Methionine <=> S-Adenosyl-L-methionine. Orthophosphate + Diphosphate + S-Adenosyl-L-methionine <=> ATP + L-Methionine + H2O (R00177, EC 2.5.1.6). Catalysed by S-adenosylmethionine synthetase: EYD00_00190.
(2) S-Adenosyl-L-methionine <=> S-Adenosyl-L-homocysteine. S-Adenosyl-L-methionine + DNA cytosine <=> S-Adenosyl-L-homocysteine + 5-Methylcytosine in DNA (R04858, EC 2.1.1.37). Catalysed by DNA (cytosine-5)-methyltransferase 1: dcm (EYD00_13965).
(3) S-Adenosyl-L-homocysteine <=> L-Homocysteine. S-Adenosyl-L-homocysteine + H2O <=> Adenosine + L-Homocysteine (R00192, EC 3.13.2.1). Catalysed by adenosylhomocysteinase: EYD00_12405.
(4) L-Serine + L-Homocysteine <=> L-Cystathionine. Reaction R01290. No gene is listed for this step.

## CMP-KDO biosynthesis, ribulose-5P => CMP-KDO (module M00063, partly present)
(1) D-Ribulose 5-phosphate <=> D-Arabinose 5-phosphate. D-Arabinose 5-phosphate <=> D-Ribulose 5-phosphate (R01530, EC 5.3.1.13). Catalysed by arabinose-5-phosphate isomerase: EYD00_17310.
(2) D-Arabinose 5-phosphate <=> 3-Deoxy-D-manno-octulosonate 8-phosphate. 3-Deoxy-D-manno-octulosonate 8-phosphate + Orthophosphate <=> Phosphoenolpyruvate + D-Arabinose 5-phosphate + H2O (R03254, EC 2.5.1.55). Catalysed by 2-dehydro-3-deoxyphosphooctonate aldolase (KDO 8-P synthase): EYD00_05225.
(3) 3-Deoxy-D-manno-octulosonate 8-phosphate <=> 3-Deoxy-D-manno-octulosonate. Reaction R03350. No gene is listed for this step.
(4) 3-Deoxy-D-manno-octulosonate <=> CMP-3-deoxy-D-manno-octulosonate. CTP + 3-Deoxy-D-manno-octulosonate <=> Diphosphate + CMP-3-deoxy-D-manno-octulosonate (R03351, EC 2.7.7.38). Catalysed by 3-deoxy-manno-octulosonate cytidylyltransferase (CMP-KDO synthetase): EYD00_12755.

## ADP-LDmanHep biosynthesis, sedoheptulose-7P => ADP-LDmanHep (module M00064, partly present)
(1) Sedoheptulose 7-phosphate <=> D-glycero-beta-D-manno-Heptose 7-phosphate. Reaction R05645. No gene is listed for this step.
(2) D-glycero-beta-D-manno-Heptose 7-phosphate <=> D-glycero-beta-D-manno-Heptose 1,7-bisphosphate. ATP + D-glycero-beta-D-manno-Heptose 7-phosphate <=> ADP + D-glycero-beta-D-manno-Heptose 1,7-bisphosphate (R05646, EC 2.7.1.167). Catalysed by D-beta-D-heptose 7-phosphate kinase / D-beta-D-heptose 1-phosphate adenosyltransferase: rfaE1 (EYD00_22090).
(3) D-glycero-beta-D-manno-Heptose 1,7-bisphosphate <=> D-glycero-beta-D-manno-Heptose 1-phosphate. Reaction R05647. No gene is listed for this step.
(4) D-glycero-beta-D-manno-Heptose 1-phosphate <=> ADP-D-glycero-beta-D-manno-heptose. ATP + D-glycero-beta-D-manno-Heptose 1-phosphate <=> Diphosphate + ADP-D-glycero-beta-D-manno-heptose (R05644, EC 2.7.7.70). Catalysed by D-beta-D-heptose 7-phosphate kinase / D-beta-D-heptose 1-phosphate adenosyltransferase: rfaE1.
(5) ADP-D-glycero-beta-D-manno-heptose <=> ADP-L-glycero-beta-D-manno-heptose (R05176, EC 5.1.3.20). Catalysed by ADP-L-glycero-D-manno-heptose 6-epimerase: rfaD (EYD00_22095).

## C1-unit interconversion, prokaryotes (module M00140, partly present)
(1) Tetrahydrofolate <=> 5,10-Methylenetetrahydrofolate. Reaction R00945 (EYD00_04140), as in step 4 of module M00975.
(2) 5,10-Methylenetetrahydrofolate <=> 5,10-Methenyltetrahydrofolate. 5,10-Methylenetetrahydrofolate + NADP+ <=> 5,10-Methenyltetrahydrofolate + NADPH (R01220, EC 1.5.1.5). Catalysed by methylenetetrahydrofolate dehydrogenase (NADP+) / methenyltetrahydrofolate cyclohydrolase: EYD00_01170.
(3) 5,10-Methenyltetrahydrofolate <=> 10-Formyltetrahydrofolate. 5,10-Methenyltetrahydrofolate + H2O <=> 10-Formyltetrahydrofolate + H+ (R01655, EC 3.5.4.9). Catalysed by methylenetetrahydrofolate dehydrogenase (NADP+) / methenyltetrahydrofolate cyclohydrolase: EYD00_01170.
(4) 10-Formyltetrahydrofolate <=> Tetrahydrofolate. Reaction R00943. No gene is listed for this step.

## Assimilatory sulfate reduction, sulfate => H2S (module M00176, partly present)
(1) Sulfate <=> Adenylyl sulfate. ATP + Sulfate <=> Diphosphate + Adenylyl sulfate (R00529, EC 2.7.7.4). Catalysed by sulfate adenylyltransferase subunit 1: cysN (EYD00_02330); sulfate adenylyltransferase subunit 2: cysD (EYD00_02335).
(2) Adenylyl sulfate <=> 3'-Phosphoadenylyl sulfate. Reaction R00509. No gene is listed for this step.
(3) 3'-Phosphoadenylyl sulfate <=> Sulfite. Thioredoxin + 3'-Phosphoadenylyl sulfate <=> Thioredoxin disulfide + Sulfite + Adenosine 3',5'-bisphosphate (R02021, EC 1.8.4.8). Catalysed by phosphoadenosine phosphosulfate reductase: EYD00_02340.
(4) Sulfite <=> Hydrogen sulfide. Hydrogen sulfide + 3 NADP+ + 3 H2O <=> Sulfite + 3 NADPH + 3 H+ (R00858, EC 1.8.1.2). Catalysed by sulfite reductase (NADPH) flavoprotein alpha-component: EYD00_12975; sulfite reductase (NADPH) hemoprotein beta-component: EYD00_05765.

## Isoleucine biosynthesis, pyruvate => 2-oxobutanoate (module M00535, partly present)
(1) Pyruvate <=> (R)-2-Methylmalate. Reaction R07399. No gene is listed for this step.
(2) (R)-2-Methylmalate <=> 2-Methylmaleate. (R)-2-Methylmalate <=> 2-Methylmaleate + H2O (R03896, EC 4.2.1.35). Catalysed by 3-isopropylmalate/(R)-2-methylmalate dehydratase large subunit: leuC; 3-isopropylmalate/(R)-2-methylmalate dehydratase small subunit: leuD.
(3) 2-Methylmaleate <=> D-erythro-3-Methylmalate. 2-Methylmaleate + H2O <=> D-erythro-3-Methylmalate (R03898, EC 4.2.1.35). Catalysed by 3-isopropylmalate/(R)-2-methylmalate dehydratase large subunit: leuC; 3-isopropylmalate/(R)-2-methylmalate dehydratase small subunit: leuD.
(4) D-erythro-3-Methylmalate <=> 2-Oxobutanoate. 2-Oxobutanoate + CO2 + NADH + H+ <=> D-erythro-3-Methylmalate + NAD+ (R00994, EC 1.1.1.85). Catalysed by 3-isopropylmalate dehydrogenase: leuB.

## UDP-MurNAc biosynthesis, anhMurNAc => UDP-MurNAc (module M00996, partly present)
(1) 1,6-Anhydro-N-acetyl-beta-muramate <=> N-Acetylmuramic acid 6-phosphate. ATP + 1,6-Anhydro-N-acetyl-beta-muramate + H2O <=> ADP + N-Acetylmuramic acid 6-phosphate (R12755, EC 2.7.1.170). Catalysed by anhydro-N-acetylmuramic acid kinase: EYD00_07450.
(2) N-Acetylmuramic acid 6-phosphate <=> N-Acetylmuramate. Reaction R11785. No gene is listed for this step.
(3) N-Acetylmuramate <=> N-Acetylmuramic acid alpha-1-phosphate. N-Acetylmuramate + ATP <=> N-Acetylmuramic acid alpha-1-phosphate + ADP (R11024, EC 2.7.1.221). Catalysed by N-acetylmuramate 1-kinase: tsaE (EYD00_12390).
(4) N-Acetylmuramic acid alpha-1-phosphate <=> UDP-N-acetylmuramate. N-Acetylmuramic acid alpha-1-phosphate + UTP <=> UDP-N-acetylmuramate + Diphosphate (R11025, EC 2.7.7.99). Catalysed by N-acetyl-alpha-D-muramate 1-phosphate uridylyltransferase: EYD00_12385.

## C10-C20 isoprenoid biosynthesis, bacteria (module M00364, partly present)
(1) Dimethylallyl diphosphate + Isopentenyl diphosphate <=> Geranyl diphosphate. Dimethylallyl diphosphate + Isopentenyl diphosphate <=> Diphosphate + Geranyl diphosphate (R01658, EC 2.5.1.1). Catalysed by farnesyl diphosphate synthase: EYD00_11700.
(2) Geranyl diphosphate + Isopentenyl diphosphate <=> trans,trans-Farnesyl diphosphate. Geranyl diphosphate + Isopentenyl diphosphate <=> Diphosphate + trans,trans-Farnesyl diphosphate (R02003, EC 2.5.1.10). Catalysed by farnesyl diphosphate synthase: EYD00_11700.
(3) trans,trans-Farnesyl diphosphate + Isopentenyl diphosphate <=> Geranylgeranyl diphosphate. Reaction R02061. No gene is listed for this step.

## Galactose degradation, Leloir pathway, galactose => alpha-D-glucose-1P (module M00632, partly present)
(1) D-Galactose <=> alpha-D-Galactose (R10619, EC 5.1.3.3). Catalysed by aldose 1-epimerase: EYD00_11690, EYD00_19710, EYD00_22815.
(2) alpha-D-Galactose <=> alpha-D-Galactose 1-phosphate. Reaction R01092. No gene is listed for this step.
(3) alpha-D-Galactose 1-phosphate + UDP-glucose <=> UDP-alpha-D-galactose + D-Glucose 1-phosphate. Reaction R00955. No gene is listed for this step.
(4) UDP-alpha-D-galactose <=> UDP-glucose. UDP-glucose <=> UDP-alpha-D-galactose (R00291, EC 5.1.3.2). Catalysed by UDP-glucose 4-epimerase: galE (EYD00_00820), galE (EYD00_20110), EYD00_20490.

## Glycogen degradation, glycogen => glucose-6P (module M00855, partly present)
(1) Starch <=> D-Glucose 1-phosphate. Starch + Orthophosphate <=> Amylose + D-Glucose 1-phosphate (R02111, EC 2.4.1.1). Catalysed by glycogen phosphorylase: EYD00_19685; glycogen debranching enzyme: glgX (EYD00_19660).
(2) D-Glucose 1-phosphate <=> D-Glucose 6-phosphate (R08639, EC 5.4.2.2). Catalysed by phosphoglucomutase: EYD00_19665.

## Hydroxyproline degradation, trans-4-hydroxy-L-proline => 2-oxoglutarate (module M00948, partly present)
(1) Hydroxyproline <=> cis-4-Hydroxy-D-proline. Reaction R03296. No gene is listed for this step.
(2) cis-4-Hydroxy-D-proline <=> 1-Pyrroline-4-hydroxy-2-carboxylate. Reaction R11428. No gene is listed for this step.
(3) 1-Pyrroline-4-hydroxy-2-carboxylate <=> 2,5-Dioxopentanoate. 1-Pyrroline-4-hydroxy-2-carboxylate + H2O <=> 2,5-Dioxopentanoate + Ammonia (R02280, EC 3.5.4.22). Catalysed by 1-pyrroline-4-hydroxy-2-carboxylate deaminase: EYD00_22595.
(4) 2,5-Dioxopentanoate <=> 2-Oxoglutarate. 2,5-Dioxopentanoate + NADP+ + H2O <=> 2-Oxoglutarate + NADPH + H+ (R00264, EC 1.2.1.26, 1.2.1.3). Catalysed by aldehyde dehydrogenase (NAD+): EYD00_20665, EYD00_23190, EYD00_24075; 2,5-dioxopentanoate dehydrogenase: EYD00_21525.

## Further reactions
- 3-Hydroxypropionyl-CoA <=> Propenoyl-CoA. 3-Hydroxypropionyl-CoA <=> Propenoyl-CoA + H2O (R03045, EC 4.2.1.17). Catalysed by enoyl-CoA hydratase: EYD00_13825; 3-hydroxyacyl-CoA dehydrogenase / enoyl-CoA hydratase / 3-hydroxybutyryl-CoA epimerase: EYD00_00685.
- Catechol <=> 2-Hydroxymuconate semialdehyde. Catechol + Oxygen <=> 2-Hydroxymuconate semialdehyde (R00816, EC 1.13.11.2). Catalysed by catechol 2,3-dioxygenase: EYD00_02255, EYD00_02810.
- 2-Hydroxymuconate <=> gamma-Oxalocrotonate (R03966, EC 5.3.2.6). Catalysed by 4-oxalocrotonate tautomerase: EYD00_19315.
- 2-Hydroxy-2,4-pentadienoate <=> 4-Hydroxy-2-oxopentanoate. 2-Hydroxy-2,4-pentadienoate + H2O <=> 4-Hydroxy-2-oxopentanoate (R02601, EC 4.2.1.80). Catalysed by 2-keto-4-pentenoate hydratase: EYD00_22070, EYD00_25585.
- 4-Methylcatechol <=> 2-Hydroxy-5-methyl-cis,cis-muconic semialdehyde. 4-Methylcatechol + Oxygen <=> 2-Hydroxy-5-methyl-cis,cis-muconic semialdehyde (R05295, EC 1.13.11.2). Catalysed by catechol 2,3-dioxygenase: EYD00_02255, EYD00_02810.
- 2-Hydroxy-5-methyl-cis,cis-muconate <=> 2-Oxo-5-methyl-cis-muconate (R05389, EC 5.3.2.6). Catalysed by 4-oxalocrotonate tautomerase: EYD00_19315.
- Pyruvate <=> Oxaloacetate. ATP + Pyruvate + HCO3- <=> ADP + Orthophosphate + Oxaloacetate (R00344, EC 6.4.1.1). Catalysed by pyruvate carboxylase: pyc (EYD00_11725).
- Acetoacetyl-CoA <=> (R)-3-Hydroxybutanoyl-CoA. (R)-3-Hydroxybutanoyl-CoA + NADP+ <=> Acetoacetyl-CoA + NADPH + H+ (R01977, EC 1.1.1.36). Catalysed by acetoacetyl-CoA reductase: phbB (EYD00_11935).
- (2S)-Ethylmalonyl-CoA <=> (2R)-Ethylmalonyl-CoA (R09979, EC 5.1.99.1). Catalysed by methylmalonyl-CoA/ethylmalonyl-CoA epimerase: mce.
- 2-Oxoglutarate <=> L-Glutamate. L-Glutamate + NADP+ + H2O <=> 2-Oxoglutarate + Ammonia + NADPH + H+ (R00248, EC 1.4.1.13). Catalysed by glutamate synthase (NADPH) large chain: EYD00_12970, gltB (EYD00_17355); glutamate synthase (NADPH) small chain: EYD00_17350.
- 5'-Methylthioadenosine <=> 5-Methylthio-D-ribose. 5'-Methylthioadenosine + H2O <=> Adenine + 5-Methylthio-D-ribose (R01401, EC 3.2.2.9). Catalysed by adenosylhomocysteine nucleosidase: EYD00_13620.
- 5'-Methylthioadenosine <=> S-Methyl-5-thio-D-ribose 1-phosphate. 5'-Methylthioadenosine + Orthophosphate <=> Adenine + S-Methyl-5-thio-D-ribose 1-phosphate (R01402, EC 2.4.2.28). Catalysed by purine-nucleoside/S-methyl-5'-thioadenosine phosphorylase / adenosine deaminase: pgeF.
- Geranylgeranyl diphosphate <=> Prephytoene diphosphate. 2 Geranylgeranyl diphosphate <=> Diphosphate + Prephytoene diphosphate (R02065, EC 2.5.1.32). Catalysed by 15-cis-phytoene synthase: EYD00_05895.
- Prephytoene diphosphate <=> 15-cis-Phytoene. Prephytoene diphosphate <=> Diphosphate + 15-cis-Phytoene (R04218, EC 2.5.1.32). Catalysed by 15-cis-phytoene synthase: EYD00_05895.
- trans-Anhydromevalonate 5-phosphate <=> Isopentenyl phosphate. trans-Anhydromevalonate 5-phosphate <=> Isopentenyl phosphate + CO2 (R12895, EC 4.1.1.126). Catalysed by flavin prenyltransferase: EYD00_24640.
- (5S,6S)-6-Amino-5-hydroxycyclohexa-1,3-diene-1-carboxylate <=> (1R,6S)-6-Amino-5-oxocyclohex-2-ene-1-carboxylate (R09707, EC 5.3.3.17). Catalysed by trans-2,3-dihydro-3-hydroxyanthranilate isomerase: EYD00_04970.
- 5-Oxopentanoate <=> Glutarate. 5-Oxopentanoate + NAD+ + H2O <=> Glutarate + NADH + H+ (R02401, EC 1.2.1.20). Catalysed by succinate-semialdehyde dehydrogenase / glutarate-semialdehyde dehydrogenase: EYD00_15645, EYD00_16280, EYD00_20655.
- Glutarate <=> Glutaryl-CoA. Glutarate + Succinyl-CoA <=> Glutaryl-CoA + Succinate (R13035, EC 2.8.3.-). Catalysed by glutaryl-CoA transferase: EYD00_08730.
- Glutaryl-CoA <=> Crotonoyl-CoA. Glutaryl-CoA + Electron-transferring flavoprotein <=> Crotonoyl-CoA + Reduced electron-transferring flavoprotein + CO2 (R02488, EC 1.3.8.6). Catalysed by glutaryl-CoA dehydrogenase: EYD00_15405.
- Chorismate <=> Isochorismate (R01717, EC 5.4.4.2). Catalysed by isochorismate synthase: EYD00_15470.
- D-Lysine <=> 6-Amino-2-oxohexanoate (R13034). Catalysed by D-lysine oxidase: EYD00_13195.
- Delta1-Piperideine-2-carboxylate <=> L-Pipecolate. L-Pipecolate + NADP+ <=> Delta1-Piperideine-2-carboxylate + NADPH + H+ (R02203, EC 1.5.1.21). Catalysed by delta1-piperideine-2-carboxylate reductase: EYD00_22600.
- L-Pipecolate <=> (S)-2,3,4,5-Tetrahydropyridine-2-carboxylate. (S)-2,3,4,5-Tetrahydropyridine-2-carboxylate <=> L-Pipecolate (R08414). Catalysed by L-pipecolate oxidase: EYD00_10890.
- L-2-Aminoadipate 6-semialdehyde <=> L-2-Aminoadipate (R13037). Catalysed by L-aminoadipate-semialdehyde dehydrogenase: EYD00_20050.
- 2-Phosphoglycolate <=> Glycolate. 2-Phosphoglycolate + H2O <=> Glycolate + Orthophosphate (R01334, EC 3.1.3.18). Catalysed by phosphoglycolate phosphatase: EYD00_01725, EYD00_05685, EYD00_06140.
- Glycolate + Oxygen <=> Glyoxylate + Hydrogen peroxide (R00475, EC 1.1.3.15). Catalysed by glycolate dehydrogenase FAD-linked subunit: EYD00_01545; glycolate dehydrogenase FAD-binding subunit: glcE (EYD00_01555); glycolate dehydrogenase iron-sulfur subunit: glcF (EYD00_01560).
- Hydroxypyruvate <=> D-Glycerate. D-Glycerate + NADP+ <=> Hydroxypyruvate + NADPH + H+ (R01392, EC 1.1.1.79, 1.1.1.81). Catalysed by glyoxylate/hydroxypyruvate reductase: EYD00_19535, EYD00_20675.
- Demethylmenaquinol <=> Menaquinol. Demethylmenaquinol + S-Adenosyl-L-methionine <=> Menaquinol + S-Adenosyl-L-homocysteine (R09736, EC 2.1.1.163). Catalysed by demethylmenaquinone methyltransferase / 2-methoxy-6-polyprenyl-1,4-benzoquinol methylase: ubiE.
- 2-Polyprenyl-6-methoxyphenol <=> 2-Methoxy-6-all-trans-polyprenyl-1,4-benzoquinol. 2-Polyprenyl-6-methoxyphenol + Oxygen <=> 2-Methoxy-6-all-trans-polyprenyl-1,4-benzoquinol + H2O (R12658, EC 1.14.13.-). Catalysed by 2-octaprenyl-6-methoxyphenol hydroxylase: EYD00_07045, EYD00_11860.
